AGORA2 Ralstonia pickettii NBRC 102503: Glycerophospholipid metabolism (part 2 of 2)
Organism: Ralstonia pickettii NBRC 102503
181 reactions and 24 genes.

92. anteisoheptadecanoyl-CDPdiacylglycerol-serine O-phosphatidyltransferase, EC 2.7.8.8
   CDP-1,2-dianteisoheptadecanoylglycerol (14-methyl-hexadecanoyl, anteiso-C17) + L-serine → CMP + H+ + Phosphatidylserine (14-methyl-hexadecanoyl, anteiso-C17)  (cytosol)
   Genes: RP3_RS10480

93. anteisoheptadecanoyl-phosphatidylserine decarboxylase, EC 4.1.1.65
   H+ + Phosphatidylserine (14-methyl-hexadecanoyl, anteiso-C17) → CO2 + Phosphatidylethanolamine (14-methyl-hexadecanoyl, anteiso-C17)  (cytosol)
   Genes: RP3_RS10485 or RP3_RS03975

94. isotetradecanoyl-glycerol-3-phosphate O-acyltransferase, EC 2.3.1.15
   Glycerol 3-phosphate + H+ + fa1coa,Iso-C14:0 CoA Isotetradecanoyl-CoA → 1-isotetradecanoyl-sn-glycerol 3-phosphate (12-methyl-tridecanoyl, iso-C14) + CoA  (cytosol)
   Genes: RP3_RS09620 and RP3_RS00535

95. isotetradecanoyl-1-acylglycerol-3-phosphate O-acyltransferase, EC 2.3.1.51
   1-isotetradecanoyl-sn-glycerol 3-phosphate (12-methyl-tridecanoyl, iso-C14) + fa1coa,Iso-C14:0 CoA Isotetradecanoyl-CoA → CoA + H+ + 1,2-diisotetradecanoyl-sn-glycerol 3-phosphate (12-methyl-tridecanoyl, iso-C14)  (cytosol)
   Genes: RP3_RS15300 or RP3_RS02020

96. isotetradecanoyl-phosphatidate cytidylyltransferase, EC 2.7.7.41
   CTP + H+ + 1,2-diisotetradecanoyl-sn-glycerol 3-phosphate (12-methyl-tridecanoyl, iso-C14) → CDP-1,2-diisotetradecanoylglycerol (12-methyl-tridecanoyl, iso-C14) + Diphosphate  (cytosol)
   Genes: RP3_RS08050

97. isotetradecanoyl-CDPdiacylglycerolsn-glycerol-3-phosphate 3-phosphatidyltransferase, EC 2.7.8.5
   CDP-1,2-diisotetradecanoylglycerol (12-methyl-tridecanoyl, iso-C14) + Glycerol 3-phosphate → CMP + H+ + Phosphatidylglycerophosphate (12-methyltridecanoyl, iso-C14)  (cytosol)
   Genes: RP3_RS00420

98. isotetradecanoyl-Phosphatidylglycerophosphate phosphohydrolase, EC 3.1.3.27
   H2O + Phosphatidylglycerophosphate (12-methyltridecanoyl, iso-C14) → Phosphatidylglycerol (12-methyltridecanoyl, iso-C14) + phosphate  (cytosol)
   Genes: RP3_RS15120

99. isotetradecanoyl-CDPdiacylglycerol-serine O-phosphatidyltransferase, EC 2.7.8.8
   CDP-1,2-diisotetradecanoylglycerol (12-methyl-tridecanoyl, iso-C14) + L-serine → CMP + H+ + Phosphatidylserine (12-methyl-tridecanoyl, iso-C14)  (cytosol)
   Genes: RP3_RS10480

100. isotetradecanoyl-phosphatidylserine decarboxylase, EC 4.1.1.65
   H+ + Phosphatidylserine (12-methyl-tridecanoyl, iso-C14) → CO2 + Phosphatidylethanolamine (12-methyl-tridecanoyl, iso-C14)  (cytosol)
   Genes: RP3_RS10485 or RP3_RS03975

101. isopentadecanoyl-glycerol-3-phosphate O-acyltransferase, EC 2.3.1.15
   Glycerol 3-phosphate + H+ + fa3coa,Iso-C15:0 CoA Isopentadecanoyl-CoA → 1-isopentadecanoyl-sn-glycerol 3-phosphate (13-methyl-tetradecanoyl, iso-C15) + CoA  (cytosol)
   Genes: RP3_RS09620 and RP3_RS00535

102. isopentadecanoyl-1-acylglycerol-3-phosphate O-acyltransferase, EC 2.3.1.51
   1-isopentadecanoyl-sn-glycerol 3-phosphate (13-methyl-tetradecanoyl, iso-C15) + fa3coa,Iso-C15:0 CoA Isopentadecanoyl-CoA → CoA + H+ + 1,2-diisopentadecanoyl-sn-glycerol 3-phosphate (13-methyl-tetradecanoyl, iso-C15)  (cytosol)
   Genes: RP3_RS02020 or RP3_RS15300

103. isopentadecanoyl-phosphatidate cytidylyltransferase, EC 2.7.7.41
   CTP + H+ + 1,2-diisopentadecanoyl-sn-glycerol 3-phosphate (13-methyl-tetradecanoyl, iso-C15) → CDP-1,2-diisopentadecanoylglycerol (13-methyl-tetradecanoyl, iso-C15) + Diphosphate  (cytosol)
   Genes: RP3_RS08050

104. isopentadecanoyl-CDPdiacylglycerolsn-glycerol-3-phosphate 3-phosphatidyltransferase, EC 2.7.8.5
   CDP-1,2-diisopentadecanoylglycerol (13-methyl-tetradecanoyl, iso-C15) + Glycerol 3-phosphate → CMP + H+ + Phosphatidylglycerophosphate (13-methyltetradecanoyl, iso-C15)  (cytosol)
   Genes: RP3_RS00420

105. isopentadecanoyl-Phosphatidylglycerophosphate phosphohydrolase, EC 3.1.3.27
   H2O + Phosphatidylglycerophosphate (13-methyltetradecanoyl, iso-C15) → Phosphatidylglycerol (13-methyltetradecanoyl, iso-C15) + phosphate  (cytosol)
   Genes: RP3_RS15120

106. isopentadecanoyl-CDPdiacylglycerol-serine O-phosphatidyltransferase, EC 2.7.8.8
   CDP-1,2-diisopentadecanoylglycerol (13-methyl-tetradecanoyl, iso-C15) + L-serine → CMP + H+ + Phosphatidylserine (13-methyl-tetradecanoyl, iso-C15)  (cytosol)
   Genes: RP3_RS10480

107. isopentadecanoyl-phosphatidylserine decarboxylase, EC 4.1.1.65
   H+ + Phosphatidylserine (13-methyl-tetradecanoyl, iso-C15) → CO2 + Phosphatidylethanolamine (13-methyl-tetradecanoyl, iso-C15)  (cytosol)
   Genes: RP3_RS03975 or RP3_RS10485

108. isohexadecanoyl-glycerol-3-phosphate O-acyltransferase, EC 2.3.1.15
   Glycerol 3-phosphate + H+ + fa6coa,Iso-C16:0 CoA Isohexadecanoyl-CoA → 1-isohexadecanoyl-sn-glycerol 3-phosphate (14-methyl-pentadecanoyl, iso-C16) + CoA  (cytosol)
   Genes: RP3_RS00535 and RP3_RS09620

109. isohexadecanoyl-1-acylglycerol-3-phosphate O-acyltransferase, EC 2.3.1.51
   1-isohexadecanoyl-sn-glycerol 3-phosphate (14-methyl-pentadecanoyl, iso-C16) + fa6coa,Iso-C16:0 CoA Isohexadecanoyl-CoA → CoA + H+ + 1,2-diisohexadecanoyl-sn-glycerol 3-phosphate (14-methyl-pentadecanoyl, iso-C16)  (cytosol)
   Genes: RP3_RS15300 or RP3_RS02020

110. isohexadecanoyl-phosphatidate cytidylyltransferase, EC 2.7.7.41
   CTP + H+ + 1,2-diisohexadecanoyl-sn-glycerol 3-phosphate (14-methyl-pentadecanoyl, iso-C16) → CDP-1,2-diisohexadecanoylglycerol (14-methyl-pentadecanoyl, iso-C16) + Diphosphate  (cytosol)
   Genes: RP3_RS08050

111. isohexadecanoyl-CDPdiacylglycerolsn-glycerol-3-phosphate 3-phosphatidyltransferase, EC 2.7.8.5
   CDP-1,2-diisohexadecanoylglycerol (14-methyl-pentadecanoyl, iso-C16) + Glycerol 3-phosphate → CMP + H+ + Phosphatidylglycerophosphate (14-methylpentadecanoyl, iso-C16)  (cytosol)
   Genes: RP3_RS00420

112. isohexadecanoyl-Phosphatidylglycerophosphate phosphohydrolase, EC 3.1.3.27
   H2O + Phosphatidylglycerophosphate (14-methylpentadecanoyl, iso-C16) → Phosphatidylglycerol (14-methylpentadecanoyl, iso-C16) + phosphate  (cytosol)
   Genes: RP3_RS15120

113. isohexadecanoyl-CDPdiacylglycerol-serine O-phosphatidyltransferase, EC 2.7.8.8
   CDP-1,2-diisohexadecanoylglycerol (14-methyl-pentadecanoyl, iso-C16) + L-serine → CMP + H+ + Phosphatidylserine (14-methyl-pentadecanoyl, iso-C16)  (cytosol)
   Genes: RP3_RS10480

114. isohexadecanoyl-phosphatidylserine decarboxylase, EC 4.1.1.65
   H+ + Phosphatidylserine (14-methyl-pentadecanoyl, iso-C16) → CO2 + Phosphatidylethanolamine (14-methyl-pentadecanoyl, iso-C16)  (cytosol)
   Genes: RP3_RS03975 or RP3_RS10485

115. isoheptadecanoyl-glycerol-3-phosphate O-acyltransferase, EC 2.3.1.15
   Glycerol 3-phosphate + fa11coa, Iso-C17:0 CoA Isoheptadecanoyl-CoA → 1-isoheptadecanoyl-sn-glycerol 3-phosphate (15-methyl-hexadecanoyl, iso-C17) + CoA  (cytosol)
   Genes: RP3_RS09620 and RP3_RS00535

116. isoheptadecanoyl-1-acylglycerol-3-phosphate O-acyltransferase, EC 2.3.1.51
   1-isoheptadecanoyl-sn-glycerol 3-phosphate (15-methyl-hexadecanoyl, iso-C17) + fa11coa, Iso-C17:0 CoA Isoheptadecanoyl-CoA → CoA + 1,2-diisoheptadecanoyl-sn-glycerol 3-phosphate (15-methyl-hexadecanoyl, iso-C17)  (cytosol)
   Genes: RP3_RS02020 or RP3_RS15300

117. isoheptadecanoyl-phosphatidate cytidylyltransferase, EC 2.7.7.41
   CTP + H+ + 1,2-diisoheptadecanoyl-sn-glycerol 3-phosphate (15-methyl-hexadecanoyl, iso-C17) → CDP-1,2-diisoheptadecanoylglycerol (15-methyl-hexadecanoyl, iso-C17) + Diphosphate  (cytosol)
   Genes: RP3_RS08050

118. isoheptadecanoyl-CDPdiacylglycerolsn-glycerol-3-phosphate 3-phosphatidyltransferase, EC 2.7.8.5
   CDP-1,2-diisoheptadecanoylglycerol (15-methyl-hexadecanoyl, iso-C17) + Glycerol 3-phosphate → CMP + H+ + Phosphatidylglycerophosphate (15-methyl-hexadecanoyl, iso-C17)  (cytosol)
   Genes: RP3_RS00420

119. isoheptadecanoyl-Phosphatidylglycerophosphate phosphohydrolase, EC 3.1.3.27
   H2O + Phosphatidylglycerophosphate (15-methyl-hexadecanoyl, iso-C17) → Phosphatidylglycerol (15-methyl-hexadecanoyl, iso-C17) + phosphate  (cytosol)
   Genes: RP3_RS15120

120. isoheptadecanoyl-CDPdiacylglycerol-serine O-phosphatidyltransferase, EC 2.7.8.8
   CDP-1,2-diisoheptadecanoylglycerol (15-methyl-hexadecanoyl, iso-C17) + L-serine → CMP + H+ + Phosphatidylserine (15-methyl-hexadecanoyl, iso-C17)  (cytosol)
   Genes: RP3_RS10480

121. isoheptadecanoyl-phosphatidylserine decarboxylase, EC 4.1.1.65
   H+ + Phosphatidylserine (15-methyl-hexadecanoyl, iso-C17) → CO2 + Phosphatidylethanolamine (15-methyl-hexadecanoyl, iso-C17)  (cytosol)
   Genes: RP3_RS03975 or RP3_RS10485

122. Glycerol-3-Phosphate Dehydrogenase (NAD), EC 1.1.1.94
   Glycerol 3-phosphate + NAD+ ⇌ Dihydroxyacetone phosphate + H+ + NADH  (cytosol)
   Genes: RP3_RS16835

123. Alkaline Phosphatase, EC 3.1.3.1
   Dihydroxyacetone phosphate + H2O → glycerone + phosphate  (cytosol)
   Genes: RP3_RS12465 or RP3_RS12470

124. glycerol-3-phosphate dehydrogenase (NADP), EC 1.1.1.94
   Glycerol 3-phosphate + NADP+ → Dihydroxyacetone phosphate + H+ + NADPH  (cytosol)
   Genes: RP3_RS16835

125. glycerol-3-phosphate dehydrogenase (ubiquinone-8), EC 1.1.99.5
   Glycerol 3-phosphate + Ubiquinone-8 → Dihydroxyacetone phosphate + Ubiquinol-8  (cytosol)
   Genes: RP3_RS21465

126. glycerol-3-phosphate dehydrogenase (menaquinone-8), EC 1.1.99.5
   Glycerol 3-phosphate + Menaquinone 8 → Dihydroxyacetone phosphate + Menaquinol 8  (cytosol)
   Genes: RP3_RS21465

127. glycerol-3-phosphate dehydrogenase (demethylmenaquinone-8), EC 1.1.99.5
   2-Demethylmenaquinone 8 + Glycerol 3-phosphate → 2-Demethylmenaquinol 8 + Dihydroxyacetone phosphate  (cytosol)
   Genes: RP3_RS21465

128. glycerol 3 phosphate dehydrogenase FAD irreversible
   FAD + Glycerol 3-phosphate → Dihydroxyacetone phosphate + FADH2  (cytosol)
   Genes: RP3_RS21465

129. Phosphatidylserine syntase (n-C14:0), EC 2.7.8.8
   CDP-1,2-ditetradecanoylglycerol + L-serine → CMP + H+ + phosphatidylserine (ditetradecanoyl, n-C14:0)  (cytosol)
   Genes: RP3_RS10480

130. Phosphatidylserine decarboxylase (n-C14:0), EC 4.1.1.65
   H+ + phosphatidylserine (ditetradecanoyl, n-C14:0) → CO2 + phosphatidylethanolamine (ditetradecanoyl, n-C14:0)  (cytosol)
   Genes: RP3_RS10485 or RP3_RS03975

131. diacylglycerol kinase (n-C12:0), EC 2.7.1.107
   1,2-Diacyl-sn-glycerol (didodecanoyl, n-C12:0) + ATP → ADP + H+ + 1,2-didodecanoyl-sn-glycerol 3-phosphate  (cytosol)
   Genes: RP3_RS10540

132. diacylglycerol kinase (n-C14:0), EC 2.7.1.107
   1,2-Diacyl-sn-glycerol (ditetradecanoyl, n-C14:0) + ATP → ADP + H+ + 1,2-ditetradecanoyl-sn-glycerol 3-phosphate  (cytosol)
   Genes: RP3_RS10540

133. diacylglycerol kinase (n-C14:1), EC 2.7.1.107
   1,2-Diacyl-sn-glycerol (ditetradec-7-enoyl, n-C14:1) + ATP → ADP + H+ + 1,2-ditetradec-7-enoyl-sn-glycerol 3-phosphate  (cytosol)
   Genes: RP3_RS10540

134. diacylglycerol kinase (n-C16:0), EC 2.7.1.107
   1,2-Diacyl-sn-glycerol (dihexadecanoyl, n-C16:0) + ATP → ADP + H+ + 1,2-dihexadecanoyl-sn-glycerol 3-phosphate  (cytosol)
   Genes: RP3_RS10540

135. diacylglycerol kinase (n-C16:1), EC 2.7.1.107
   1,2-Diacyl-sn-glycerol (dihexadec-9-enoyl, n-C16:1) + ATP → ADP + H+ + 1,2-dihexadec-9-enoyl-sn-glycerol 3-phosphate  (cytosol)
   Genes: RP3_RS10540

136. diacylglycerol kinase (n-C18:0), EC 2.7.1.107
   1,2-Diacyl-sn-glycerol (dioctadecanoyl, n-C18:0) + ATP → ADP + H+ + 1,2-dioctadecanoyl-sn-glycerol 3-phosphate  (cytosol)
   Genes: RP3_RS10540

137. diacylglycerol kinase (n-C18:1), EC 2.7.1.107
   1,2-Diacyl-sn-glycerol (dioctadec-11-enoyl, n-C18:1) + ATP → ADP + H+ + 1,2-dioctadec-11-enoyl-sn-glycerol 3-phosphate  (cytosol)
   Genes: RP3_RS10540

138. Glycerophosphodiester Phosphodiesterase (Glycerophosphocholine), EC 3.1.4.2, 3.1.4.46
   sn-Glycero-3-phosphocholine + H2O → Choline + Glycerol 3-phosphate + H+  (cytosol)
   Genes: RP3_RS07285 or RP3_RS15400

139. anteisoheptadecanoyl-Diacylglycerol kinase, EC 2.7.1.107
   1,2-Dianteisoheptadecanoyl-sn-glycerol + ATP → ADP + H+ + 1,2-dianteisoheptadecanoyl-sn-glycerol 3-phosphate (14-methyl-hexadecanoyl, anteiso-C17)  (cytosol)
   Genes: RP3_RS10540

140. anteisopentadecanoyl-Diacylglycerol kinase, EC 2.7.1.107
   1,2-Dianteisopentadecanoyl-sn-glycerol + ATP → ADP + H+ + 1,2-dianteisopentadecanoyl-sn-glycerol 3-phosphate (12-methyl-tetradecanoyl, anteiso-C15)  (cytosol)
   Genes: RP3_RS10540

141. isoheptadecanoyl-Diacylglycerol kinase, EC 2.7.1.107
   1,2-Diisoheptadecanoyl-sn-glycerol + ATP → ADP + H+ + 1,2-diisoheptadecanoyl-sn-glycerol 3-phosphate (15-methyl-hexadecanoyl, iso-C17)  (cytosol)
   Genes: RP3_RS10540

142. isohexadecanoyl-Diacylglycerol kinase, EC 2.7.1.107
   1,2-Diisohexadecanoyl-sn-glycerol + ATP → ADP + H+ + 1,2-diisohexadecanoyl-sn-glycerol 3-phosphate (14-methyl-pentadecanoyl, iso-C16)  (cytosol)
   Genes: RP3_RS10540

143. isopentadecanoyl-Diacylglycerol kinase, EC 2.7.1.107
   1,2-Diisopentadecanoyl-sn-glycerol + ATP → ADP + H+ + 1,2-diisopentadecanoyl-sn-glycerol 3-phosphate (13-methyl-tetradecanoyl, iso-C15)  (cytosol)
   Genes: RP3_RS10540

144. isotetradecanoyl-Diacylglycerol kinase, EC 2.7.1.107
   1,2-Diisotetradecanoyl-sn-glycerol + ATP → ADP + H+ + 1,2-diisotetradecanoyl-sn-glycerol 3-phosphate (12-methyl-tridecanoyl, iso-C14)  (cytosol)
   Genes: RP3_RS10540

145. Lysophospholipase L1 (2-acylglycerophosphoethanolamine, n-C12:0), EC 3.1.1.5
   1-Acyl-sn-glycero-3-phosphoethanolamine (n-C12:0) + H2O → laurate + sn-Glycero-3-phosphoethanolamine + H+  (cytosol)
   Genes: RP3_RS17190

146. Glycerophosphodiester phosphodiesterase (Glycerophosphoethanolamine), EC 3.1.4.46
   sn-Glycero-3-phosphoethanolamine + H2O → Ethanolamine + Glycerol 3-phosphate + H+  (cytosol)
   Genes: RP3_RS15400 or RP3_RS07285

147. Lysophospholipase L1 (2-acylglycerophosphoethanolamine, n-C14:0), EC 3.1.1.5
   1-Acyl-sn-glycero-3-phosphoethanolamine (n-C14:0) + H2O → sn-Glycero-3-phosphoethanolamine + H+ + tetradecanoate (n-C14:0)  (cytosol)
   Genes: RP3_RS17190

148. Lysophospholipase L1 (2-acylglycerophosphoethanolamine, n-C14:1), EC 3.1.1.5
   1-Acyl-sn-glycero-3-phosphoethanolamine (n-C14:1) + H2O → sn-Glycero-3-phosphoethanolamine + H+ + tetradecenoate (n-C14:1)  (cytosol)
   Genes: RP3_RS17190

149. Lysophospholipase L1 (2-acylglycerophosphoethanolamine, n-C16:0), EC 3.1.1.5
   1-Acyl-sn-glycero-3-phosphoethanolamine (n-C16:0) + H2O → sn-Glycero-3-phosphoethanolamine + H+ + Hexadecanoate (n-C16:0)  (cytosol)
   Genes: RP3_RS17190

150. Lysophospholipase L1 (2-acylglycerophosphoethanolamine, n-C16:1), EC 3.1.1.5
   1-Acyl-sn-glycero-3-phosphoethanolamine (n-C16:1) + H2O → sn-Glycero-3-phosphoethanolamine + H+ + Hexadecenoate (n-C16:1)  (cytosol)
   Genes: RP3_RS17190

151. Lysophospholipase L1 (2-acylglycerophosphoethanolamine, n-C18:0), EC 3.1.1.5
   1-Acyl-sn-glycero-3-phosphoethanolamine (n-C18:0) + H2O → sn-Glycero-3-phosphoethanolamine + H+ + octadecanoate (n-C18:0)  (cytosol)
   Genes: RP3_RS17190

152. Lysophospholipase L1 (2-acylglycerophosphoethanolamine, n-C18:1), EC 3.1.1.5
   1-Acyl-sn-glycero-3-phosphoethanolamine (n-C18:1) + H2O → sn-Glycero-3-phosphoethanolamine + H+ + octadecenoate (n-C18:1)  (cytosol)
   Genes: RP3_RS17190

153. Lysophospholipase L1 (2-acylglycerophosphoglycerol, n-C12:0), EC 3.1.1.5
   1-Acyl-sn-glycero-3-phosphoglycerol (n-C12:0) + H2O → laurate + Glycerophosphoglycerol + H+  (cytosol)
   Genes: RP3_RS17190

154. Glycerophosphodiester phosphodiesterase (Glycerophosphoglycerol), EC 3.1.4.46
   Glycerophosphoglycerol + H2O → Glycerol 3-phosphate + Glycerol + H+  (cytosol)
   Genes: RP3_RS15400 or RP3_RS07285

155. Lysophospholipase L1 (2-acylglycerophosphoglycerol, n-C14:0), EC 3.1.1.5
   1-Acyl-sn-glycero-3-phosphoglycerol (n-C14:0) + H2O → Glycerophosphoglycerol + H+ + tetradecanoate (n-C14:0)  (cytosol)
   Genes: RP3_RS17190

156. Lysophospholipase L1 (2-acylglycerophosphoglycerol, n-C14:1), EC 3.1.1.5
   1-Acyl-sn-glycero-3-phosphoglycerol (n-C14:1) + H2O → Glycerophosphoglycerol + H+ + tetradecenoate (n-C14:1)  (cytosol)
   Genes: RP3_RS17190

157. Lysophospholipase L1 (2-acylglycerophosphoglycerol, n-C16:0), EC 3.1.1.5
   1-Acyl-sn-glycero-3-phosphoglycerol (n-C16:0) + H2O → Glycerophosphoglycerol + H+ + Hexadecanoate (n-C16:0)  (cytosol)
   Genes: RP3_RS17190

158. Lysophospholipase L1 (2-acylglycerophosphoglycerol, n-C16:1), EC 3.1.1.5
   1-Acyl-sn-glycero-3-phosphoglycerol (n-C16:1) + H2O → Glycerophosphoglycerol + H+ + Hexadecenoate (n-C16:1)  (cytosol)
   Genes: RP3_RS17190

159. Lysophospholipase L1 (2-acylglycerophosphoglycerol, n-C18:0), EC 3.1.1.5
   1-Acyl-sn-glycero-3-phosphoglycerol (n-C18:0) + H2O → Glycerophosphoglycerol + H+ + octadecanoate (n-C18:0)  (cytosol)
   Genes: RP3_RS17190

160. Lysophospholipase L1 (2-acylglycerophosphoglycerol, n-C18:1), EC 3.1.1.5
   1-Acyl-sn-glycero-3-phosphoglycerol (n-C18:1) + H2O → Glycerophosphoglycerol + H+ + octadecenoate (n-C18:1)  (cytosol)
   Genes: RP3_RS17190

161. Lysophospholipase L2 (2-acylglycerophosphotidate, n-C12:0), EC 3.1.1.5
   2-dodecanoyl-sn-glycerol 3-phosphate + H2O → laurate + Glycerol 3-phosphate + 2 H+  (cytosol)
   Genes: RP3_RS17190

162. Lysophospholipase L2 (2-acylglycerophosphotidate, n-C14:0), EC 3.1.1.5
   2-tetradecanoyl-sn-glycerol 3-phosphate + H2O → Glycerol 3-phosphate + 2 H+ + tetradecanoate (n-C14:0)  (cytosol)
   Genes: RP3_RS17190

163. Lysophospholipase L2 (2-acylglycerophosphotidate, n-C14:1), EC 3.1.1.5
   2-tetradec-7-enoyl-sn-glycerol 3-phosphate + H2O → Glycerol 3-phosphate + 2 H+ + tetradecenoate (n-C14:1)  (cytosol)
   Genes: RP3_RS17190

164. Lysophospholipase L2 (2-acylglycerophosphotidate, n-C16:0), EC 3.1.1.5
   2-hexadecanoyl-sn-glycerol 3-phosphate + H2O → Glycerol 3-phosphate + 2 H+ + Hexadecanoate (n-C16:0)  (cytosol)
   Genes: RP3_RS17190

165. Lysophospholipase L2 (2-acylglycerophosphotidate, n-C16:1), EC 3.1.1.5
   2-hexadec-9-enoyl-sn-glycerol 3-phosphate + H2O → Glycerol 3-phosphate + 2 H+ + Hexadecenoate (n-C16:1)  (cytosol)
   Genes: RP3_RS17190

166. Lysophospholipase L2 (2-acylglycerophosphotidate, n-C18:0), EC 3.1.1.5
   2-octadecanoyl-sn-glycerol 3-phosphate + H2O → Glycerol 3-phosphate + 2 H+ + octadecanoate (n-C18:0)  (cytosol)
   Genes: RP3_RS17190

167. Lysophospholipase L2 (2-acylglycerophosphotidate, n-C18:1), EC 3.1.1.5
   2-octadec-11-enoyl-sn-glycerol 3-phosphate + H2O → Glycerol 3-phosphate + 2 H+ + octadecenoate (n-C18:1)  (cytosol)
   Genes: RP3_RS17190

168. Lysophospholipase L2 (2-acylglycerophosphoethanolamine, n-C12:0), EC 3.1.1.5
   2-Acyl-sn-glycero-3-phosphoethanolamine (n-C12:0) + H2O → laurate + sn-Glycero-3-phosphoethanolamine + H+  (cytosol)
   Genes: RP3_RS17190

169. Lysophospholipase L2 (2-acylglycerophosphoethanolamine, n-C14:0), EC 3.1.1.5
   2-Acyl-sn-glycero-3-phosphoethanolamine (n-C14:0) + H2O → sn-Glycero-3-phosphoethanolamine + H+ + tetradecanoate (n-C14:0)  (cytosol)
   Genes: RP3_RS17190

170. Lysophospholipase L2 (2-acylglycerophosphoethanolamine, n-C14:1), EC 3.1.1.5
   2-Acyl-sn-glycero-3-phosphoethanolamine (n-C14:1) + H2O → sn-Glycero-3-phosphoethanolamine + H+ + tetradecenoate (n-C14:1)  (cytosol)
   Genes: RP3_RS17190

171. Lysophospholipase L2 (2-acylglycerophosphoethanolamine, n-C16:0), EC 3.1.1.5
   2-Acyl-sn-glycero-3-phosphoethanolamine (n-C16:0) + H2O → sn-Glycero-3-phosphoethanolamine + H+ + Hexadecanoate (n-C16:0)  (cytosol)
   Genes: RP3_RS17190

172. Lysophospholipase L2 (2-acylglycerophosphoethanolamine, n-C16:1), EC 3.1.1.5
   2-Acyl-sn-glycero-3-phosphoethanolamine (n-C16:1) + H2O → sn-Glycero-3-phosphoethanolamine + H+ + Hexadecenoate (n-C16:1)  (cytosol)
   Genes: RP3_RS17190

173. Lysophospholipase L2 (2-acylglycerophosphoethanolamine, n-C18:0), EC 3.1.1.5
   2-Acyl-sn-glycero-3-phosphoethanolamine (n-C18:0) + H2O → sn-Glycero-3-phosphoethanolamine + H+ + octadecanoate (n-C18:0)  (cytosol)
   Genes: RP3_RS17190

174. Lysophospholipase L2 (2-acylglycerophosphoethanolamine, n-C18:1), EC 3.1.1.5
   2-Acyl-sn-glycero-3-phosphoethanolamine (n-C18:1) + H2O → sn-Glycero-3-phosphoethanolamine + H+ + octadecenoate (n-C18:1)  (cytosol)
   Genes: RP3_RS17190

175. Lysophospholipase L2 (2-acylglycerophosphoglycerol, n-C12:0), EC 3.1.1.5
   2-Acyl-sn-glycero-3-phosphoglycerol (n-C12:0) + H2O → laurate + Glycerophosphoglycerol + H+  (cytosol)
   Genes: RP3_RS17190

176. Lysophospholipase L2 (2-acylglycerophosphoglycerol, n-C14:0), EC 3.1.1.5
   2-Acyl-sn-glycero-3-phosphoglycerol (n-C14:0) + H2O → Glycerophosphoglycerol + H+ + tetradecanoate (n-C14:0)  (cytosol)
   Genes: RP3_RS17190

177. Lysophospholipase L2 (2-acylglycerophosphoglycerol, n-C14:1), EC 3.1.1.5
   2-Acyl-sn-glycero-3-phosphoglycerol (n-C14:1) + H2O → Glycerophosphoglycerol + H+ + tetradecenoate (n-C14:1)  (cytosol)
   Genes: RP3_RS17190

178. Lysophospholipase L2 (2-acylglycerophosphoglycerol, n-C16:0), EC 3.1.1.5
   2-Acyl-sn-glycero-3-phosphoglycerol (n-C16:0) + H2O → Glycerophosphoglycerol + H+ + Hexadecanoate (n-C16:0)  (cytosol)
   Genes: RP3_RS17190

179. Lysophospholipase L2 (2-acylglycerophosphoglycerol, n-C16:1), EC 3.1.1.5
   2-Acyl-sn-glycero-3-phosphoglycerol (n-C16:1) + H2O → Glycerophosphoglycerol + H+ + Hexadecenoate (n-C16:1)  (cytosol)
   Genes: RP3_RS17190

180. Lysophospholipase L2 (2-acylglycerophosphoglycerol, n-C18:0), EC 3.1.1.5
   2-Acyl-sn-glycero-3-phosphoglycerol (n-C18:0) + H2O → Glycerophosphoglycerol + H+ + octadecanoate (n-C18:0)  (cytosol)
   Genes: RP3_RS17190

181. Lysophospholipase L2 (2-acylglycerophosphoglycerol, n-C18:1), EC 3.1.1.5
   2-Acyl-sn-glycero-3-phosphoglycerol (n-C18:1) + H2O → Glycerophosphoglycerol + H+ + octadecenoate (n-C18:1)  (cytosol)
   Genes: RP3_RS17190